One subsystem of KBase model GCF_000224005.2, a genome-scale metabolic model of Marichromatium purpuratum 984: 34 reactions and 29 genes.
The model file names no subsystems; reactions are grouped by the subsystem or pathway that their identifiers have in BiGG, VMH, KEGG or MetaCyc, so a group may be only a fragment of its pathway.

1. ATP:CMP phosphotransferase, EC 2.7.4.14, 2.7.4.25
   ATP + CMP + H+ <=> ADP + CDP  (cytosol)
   Genes: MARPU_RS08210
   KEGG R00512

2. 2'-Deoxycytidine diphosphate:oxidized-thioredoxin 2'-oxidoreductase, EC 1.17.4.1
   CDP + trdrd => H2O + dCDP + trdox  (cytosol)
   Genes: MARPU_RS10345 or MARPU_RS09600
   KEGG R02024

3. ATP:dCDP phosphotransferase, EC 2.7.4.6
   ATP + dCDP <=> ADP + dCTP  (cytosol)
   Genes: MARPU_RS12670
   KEGG R02326

4. dCTP aminohydrolase, EC 3.5.4.13
   H2O + H+ + dCTP => NH3 + dUTP  (cytosol)
   Genes: MARPU_RS03900
   KEGG R02325

5. ATP:dUDP phosphotransferase, EC 2.7.4.6
   ATP + dUDP <=> ADP + dUTP  (cytosol)
   Genes: MARPU_RS12670
   KEGG R02331

6. dUTP nucleotidohydrolase, EC 3.6.1.19, 3.6.1.23
   H2O + dUTP => PPi + 2 H+ + dUMP  (cytosol)
   Genes: MARPU_RS15755
   KEGG R02100

7. 2'-Deoxyuridine 5'-monophosphate phosphohydrolase, EC 3.1.3.5
   H2O + dUMP => Phosphate + Deoxyuridine  (cytosol)
   Genes: (MARPU_RS10910 and MARPU_RS06035) or MARPU_RS02740
   KEGG R02102

8. 5,10-Methylenetetrahydrofolate:dUMP C-methyltransferase, EC 2.1.1.45
   5-10-Methylenetetrahydrofolate + dUMP => dTMP + Dihydrofolate  (cytosol)
   Genes: MARPU_RS11455
   KEGG R02101

9. Thymidylate 5'-phosphohydrolase, EC 3.1.3.35, 3.1.3.5
   H2O + dTMP => Phosphate + Thymidine  (cytosol)
   Genes: MARPU_RS10910 and MARPU_RS06035
   KEGG R01569

10. thymidine:phosphate deoxy-alpha-D-ribosyltransferase, EC 2.4.2.2, 2.4.2.4
   Phosphate + Thymidine <=> Thymine + deoxyribose-1-phosphate  (cytosol)
   Genes: MARPU_RS00555
   KEGG R01570

11. ATP:dTMP phosphotransferase, EC 2.7.4.12, 2.7.4.13, 2.7.4.9
   ATP + H+ + dTMP <=> ADP + dTDP  (cytosol)
   Genes: MARPU_RS07580
   KEGG R02094

12. ATP:dTDP phosphotransferase, EC 2.7.4.6
   ATP + dTDP <=> ADP + TTP  (cytosol)
   Genes: MARPU_RS12670
   KEGG R02093

13. ATP:dCMP phosphotransferase, EC 2.7.4.14, 2.7.4.25
   ATP + H+ + dCMP <=> ADP + dCDP  (cytosol)
   Genes: MARPU_RS08210
   KEGG R01665

14. NADPH:oxidized-thioredoxin oxidoreductase, EC 1.6.4.5, 1.8.1.9
   NADPH + H+ + trdox <=> NADP + trdrd  (cytosol)
   Genes: MARPU_RS11365
   KEGG R02016

15. 2'-Deoxyuridine 5'-triphosphate:oxydized-thioredoxin 2'-oxidoreductase, EC 1.17.4.2
   CTP + trdrd => H2O + dCTP + trdox  (cytosol)
   Genes: MARPU_RS14735
   KEGG R02022

16. 2'-Deoxyuridine 5'-triphosphate:oxydized-thioredoxin 2'-oxidoreductase, EC 1.17.4.2
   UTP + trdrd => H2O + dUTP + trdox  (cytosol)
   Genes: MARPU_RS14735
   KEGG R02023

17. 2'-Deoxyuridine 5'-diphosphate:oxidized-thioredoxin 2'-oxidoreductase, EC 1.17.4.1
   UDP + trdrd => H2O + dUDP + trdox  (cytosol)
   Genes: MARPU_RS10345 or MARPU_RS09600
   KEGG R02018

18. ATP:CDP phosphotransferase, EC 2.7.4.6
   ATP + CDP <=> ADP + CTP  (cytosol)
   Genes: MARPU_RS12670
   KEGG R00570

19. UTP:ammonia ligase(ADP-forming), EC 6.3.4.2
   ATP + NH3 + UTP <=> ADP + Phosphate + CTP + 2 H+  (cytosol)
   Genes: MARPU_RS02605
   KEGG R00571

20. CTP aminohydrolase, EC 3.5.4.13
   H2O + CTP + H+ => NH3 + UTP  (cytosol)
   Genes: MARPU_RS03900
   KEGG R00568

21. UTP:L-glutamine amido-ligase (ADP-forming), EC 6.3.4.2
   H2O + ATP + L-Glutamine + UTP => ADP + Phosphate + L-Glutamate + CTP + 2 H+  (cytosol)
   Genes: MARPU_RS02605
   KEGG R00573

22. ATP:UDP phosphotransferase, EC 2.7.4.6
   ATP + UDP <=> ADP + UTP  (cytosol)
   Genes: MARPU_RS12670
   KEGG R00156

23. 2'-Deoxycytidine 5'-monophosphate phosphohydrolase, EC 3.1.3.-, 3.1.3.5
   H2O + dCMP => Phosphate + Deoxycytidine  (cytosol)
   Genes: MARPU_RS10910 and MARPU_RS06035
   KEGG R01664

24. Orotidine-5'-phosphate:diphosphate phospho-alpha-D-ribosyl-transferase, EC 2.4.2.10
   PRPP + Orotate => PPi + H+ + Orotidylic acid  (cytosol)
   Genes: MARPU_RS15770
   KEGG R01870

25. orotidine-5'-phosphate carboxy-lyase (UMP-forming), EC 4.1.1.23
   H+ + Orotidylic acid => CO2 + UMP  (cytosol)
   Genes: MARPU_RS14535
   KEGG R00965

26. Uridine 5'-monophosphate phosphohydrolase, EC 3.1.3.5
   H2O + UMP => Phosphate + Uridine  (cytosol)
   Genes: MARPU_RS10910 and MARPU_RS06035
   KEGG R00963

27. ATP:UMP phosphotransferase, EC 2.7.4.14, 2.7.4.22, 2.7.4.4
   ATP + H+ + UMP => ADP + UDP  (cytosol)
   KEGG R00158

28. (S)-Dihydroorotate amidohydrolase, EC 3.5.2.3
   H2O + S-Dihydroorotate <=> H+ + N-Carbamoyl-L-aspartate  (cytosol)
   Genes: MARPU_RS15580 and MARPU_RS14380
   KEGG R01993

29. Cytidine-5'-monophosphate phosphohydrolase, EC 3.1.3.5, 3.1.3.91
   H2O + CMP => Phosphate + Cytidine  (cytosol)
   Genes: MARPU_RS10910 and MARPU_RS06035
   KEGG R00511

30. ITP:cytidine 5'-phosphotransferase, EC 2.7.1.48
   ITP + Cytidine <=> CMP + H+ + IDP  (cytosol)
   Genes: MARPU_RS08210
   KEGG R00962

31. uracil hydro-lyase (adding D-ribose 5-phosphate;pseudouridine-5'-phosphate-forming), EC 3.2.-.-, 4.2.1.70
   Uracil + ribose-5-phosphate => H2O + Pseudouridine 5'-phosphate  (cytosol)
   Genes: (MARPU_RS07880 and MARPU_RS06655) or (MARPU_RS04075 and MARPU_RS10195 and MARPU_RS12150 and MARPU_RS08895)
   KEGG R01055

32. UMP:diphosphate phospho-alpha-D-ribosyltransferase, EC 2.4.2.9
   Uracil + PRPP => PPi + H+ + UMP  (cytosol)
   Genes: MARPU_RS15570
   KEGG R00966

33. hydrogen-carbonate:L-glutamine amido-ligase (ADP-forming, carbamate-phosphorylating), EC 6.3.5.5
   H2O + 2 ATP + L-Glutamine + H2CO3 => 2 ADP + Phosphate + L-Glutamate + 2 H+ + Carbamoylphosphate  (cytosol)
   Genes: MARPU_RS13205 and MARPU_RS13210
   KEGG R00575

34. Carbamoyl-phosphate:L-aspartate carbamoyltransferase, EC 2.1.3.2
   L-Aspartate + Carbamoylphosphate => Phosphate + H+ + N-Carbamoyl-L-aspartate  (cytosol)
   Genes: MARPU_RS15575
   KEGG R01397

Subsystem: Pyrimidine metabolism